One subsystem of FNEB6-bin-3 (celawson87/reverseEcology), a genome-scale metabolic model of an organism or community that the file does not name: 3 reactions and 2 genes.
The model file names no subsystems; reactions are grouped by the subsystem or pathway that their identifiers have in BiGG, VMH, KEGG or MetaCyc, so a group may be only a fragment of its pathway.

1. rxn07875, EC 1.2.1.-, 1.2.1.86
   H2O + NAD + Geranial ⇌ NADH + 2 H+ + Geranic acid  (cytosol)
   Genes: FNEB6-bin-3_CDS_2241 or FNEB6-bin-3_CDS_858

2. rxn07876, EC 1.2.1.-
   H2O + NAD + (R)-(+)-Citronellal ⇌ NADH + 2 H+ + Citronellate  (cytosol)
   Genes: FNEB6-bin-3_CDS_858 or FNEB6-bin-3_CDS_2241

3. rxn07885, EC 1.2.1.-
   H2O + NAD + (S)-(-)-Citronellal ⇌ NADH + 2 H+ + Citronellate  (cytosol)
   Genes: FNEB6-bin-3_CDS_858 or FNEB6-bin-3_CDS_2241

Subsystem: Geraniol degradation